Toluene degradation in Pantoea ananatis LMG 5342
Subsystem of Path2Models BMID000000140822, a genome-scale metabolic model of Pantoea ananatis LMG 5342. It holds 5 reactions and 4 genes.
The model assigns no subsystems; reactions are grouped by the KEGG pathway of their KEGG reaction, so a group may be only a fragment of its pathway. Arrows are two-way because the pipeline did not curate directions.

- H2O + 3-Chloro-2-methyldienelactone <-> H(+) + 3-chloro-2-methyl-maleylacetate in the intracellular. dienelactone hydrolase (EC 3.1.1.45), encoded by PANA5342_4240.
- H2O + 2-chloro-5-methyl-dienelactone <-> H(+) + 2-chloro-5-methyl-maleylacetate in the intracellular. dienelactone hydrolase (EC 3.1.1.-, 3.1.1.45), encoded by PANA5342_4240.
- H2O + 3-phenylphenol + NADP(+) <-> H(+) + dioxygen + NADPH + toluene in the intracellular. Toluene,NADPH:oxogen oxidoreductase (3-hydroxylating) (EC 1.14.13.-), encoded by PANA5342_3104.
- H2O + (E)-2-benzylidenesuccinyl-CoA(5-) <-> 2-carboxymethyl-3-hydroxyphenylpropionyl-CoA in the intracellular. R05599 (EC 4.2.1.-), encoded by MetaCyc_GJWO_2171_MONOMER.
- H2O + 4-methyl-3-oxoadipate-enol-lactone <-> H(+) + 4-methyl-3-oxoadipate in the intracellular. R09226 (EC 3.1.1.-, 3.1.1.24), encoded by MetaCyc_GJWO_735_MONOMER.